# De Novo Triacylglycerol Biosynthesis TG(20:5(5Z,8Z,11Z,14Z,17Z)/24:0/24:0) (SMP0092257, PW093278)

Organism: Rattus norvegicus
Category: Metabolic

## Reactions and transport
1. NADH + Dihydroxyacetone phosphate + Hydrogen Ion => NAD + Glycerol 3-phosphate; catalysed by Glycerol-3-phosphate dehydrogenase [NAD(+)], cytoplasmic (Gpd1l)
2. Eicosapentaenoyl-CoA + Glycerol 3-phosphate => Coenzyme A + LPA(20:5(5Z,8Z,11Z,14Z,17Z)/0:0); catalysed by Glycerol-3-phosphate acyltransferase 2, mitochondrial (Gpat2)
3. Transport: LPA(20:5(5Z,8Z,11Z,14Z,17Z)/0:0) [Mitochondrial Outer Membrane] => LPA(20:5(5Z,8Z,11Z,14Z,17Z)/0:0) [Endoplasmic Reticulum Membrane]
4. Tetracosanoyl-CoA + LPA(20:5(5Z,8Z,11Z,14Z,17Z)/0:0) => Coenzyme A + PA(20:5(5Z,8Z,11Z,14Z,17Z)/24:0); catalysed by 1-acylglycerol-3-phosphate O-acyltransferase 1
5. Water + PA(20:5(5Z,8Z,11Z,14Z,17Z)/24:0) => DG(20:5(5Z,8Z,11Z,14Z,17Z)/24:0/0:0) + Phosphate; catalysed by Lipin 2
6. Tetracosanoyl-CoA + DG(20:5(5Z,8Z,11Z,14Z,17Z)/24:0/0:0) => Coenzyme A + TG(20:5(5Z,8Z,11Z,14Z,17Z)/24:0/24:0); catalysed by Diacylglycerol O-acyltransferase (Dgat1)

## Linked pathways
Glycolysis via Dihydroxyacetone phosphate

## Proteins
Glycerol-3-phosphate dehydrogenase [NAD(+)] (Gpd1l, D3ZAP9); Glycerol-3-phosphate acyltransferase 2, mitochondrial (Gpat2, D3ZI76); 1-acylglycerol-3-phosphate O-acyltransferase 1; Lipin 2; Diacylglycerol O-acyltransferase 1 (Dgat1, Q9ERM3)

## Metabolites
Coenzyme A; DG(20:5(5Z,8Z,11Z,14Z,17Z)/24:0/0:0); Dihydroxyacetone phosphate; Eicosapentaenoyl-CoA; Glycerol 3-phosphate; Hydrogen Ion; LPA(20:5(5Z,8Z,11Z,14Z,17Z)/0:0); NAD; NADH; PA(20:5(5Z,8Z,11Z,14Z,17Z)/24:0); Phosphate; TG(20:5(5Z,8Z,11Z,14Z,17Z)/24:0/24:0); Tetracosanoyl-CoA; Water

## Description
A triglyceride (TG, triacylglycerol, TAG, or triacylglyceride) is an ester derived from glycerol and three fatty acids. Triglycerides are the main constituents of body fat in humans and other animals, as well as vegetable fat. They are also present in the blood to enable the bidirectional transference of adipose fat and blood glucose from the liver, and are a major component of human skin oils (Wikipedia). De novo biosynthesis of triglycerides is also known as the phosphatidic acid pathway, and it is mainly associated with the liver and adipose tissue. All membrane-localized enzymes are coloured dark green in the image. First, dihydroxyacetone phosphate (or glycerone phosphate) from glycolysis is used by the cytosolic enzyme glycerol-3-phosphate dehydrogenase [NAD(+)] to synthesize sn-glycerol 3-phosphate. Second, the mitochondrial outer membrane enzyme glycerol-3-phosphate acyltransferase esterifies an acyl-group to the sn-1 position of sn-glycerol 3-phosphate to form 1-acyl-sn-glycerol 3-phosphate (lysophosphatidic acid or LPA). The next three steps are localized to the endoplasmic reticulum membrane. The enzyme 1-acyl-sn-glycerol-3-phosphate acyltransferase converts LPA into phosphatidic acid (1,2-diacyl-sn-glycerol 3-phosphate) by esterifying an acyl-group to the sn-2 position of the glycerol backbone. Next, magnesium-dependent phosphatidate phosphatase catalyzes the conversion of phosphatidic acid into diacylglycerol. Last, the enzyme diacylglycerol O-acyltransferase synthesizes triacylglycerol from diacylglycerol and a fatty acyl-CoA.